Pathway: Degradation of flavonoids - Rickettsia typhi Wilmington
KEGG pathway rty00946
Organism: Rickettsia typhi Wilmington (Prokaryotes > Bacteria > Alphaproteobacteria > Rickettsia)
Projected from a reference pathway through KEGG orthologs, so not all of it need apply to this organism.
Class: Metabolism > Biosynthesis of other secondary metabolites

Reactions:
  Daidzin => Daidzein. Daidzin + H2O <=> Daidzein + beta-D-Glucose (R13051, EC 3.2.1.21). Catalysed by beta-glucosidase: RT0701.
  Genistin => Genistein. Genistin + H2O <=> Genistein + beta-D-Glucose (R13052, EC 3.2.1.21). Catalysed by beta-glucosidase: RT0701.
  Isoquercitrin => Quercetin. Isoquercitrin + H2O <=> Quercetin + beta-D-Glucose (R13065, EC 3.2.1.21). Catalysed by beta-glucosidase: RT0701.
  Naringenin 7-O-beta-D-glucoside => Naringenin. Naringenin 7-O-beta-D-glucoside + H2O <=> Naringenin + beta-D-Glucose (R13081, EC 3.2.1.21). Catalysed by beta-glucosidase: RT0701.
